Pathway: Nitrogen metabolism - Escherichia coli LY180
KEGG pathway ecol00910
Organism: Escherichia coli LY180 (Prokaryotes > Bacteria > Enterobacteria > Escherichia)
Derived from the reference map by orthology, which does not show that the pathway is active here.
Class: Metabolism > Energy metabolism

The biological process of the nitrogen cycle is a complex interplay among different microorganisms catalyzing different reactions, where nitrogen is found in various oxidation states ranging from +5 in nitrate to -3 in ammonia. The core nitrogen cycle involves four reduction pathways and two oxidation pathways. Nitrogen fixation is the process of reducing atmospheric molecular nitrogen to ammonia, a biologically useful reduced form incorporated into amino acids and other vital compounds. The ability of fixing atmospheric nitrogen by the nitrogenase enzyme complex is present in restricted prokaryotes (diazotrophs). The other reduction pathways are assimilatory nitrate reduction and dissimilatory nitrate reduction both for conversion to ammonia, and denitrification. Denitrification is a respiration in which nitrate or nitrite is reduced as a terminal electron acceptor under low oxygen or anoxic conditions, producing gaseous nitrogen compounds (N2, NO and N2O) to the atmosphere. The two oxidation pathways are nitrification and anaerobic ammonium oxidation (anammox). Nitrification is the oxidation of ammonia (NH3) with oxygen into nitrite followed by the oxidation of nitrite into nitrate. The first step is performed by ammonia-oxidizing microorganisms (e.g., Nitrosomonas and Nitrosococcus) and the second step by nitrite-oxidizing microorganisms (e.g., Nitrobacter). Anammox is a biochemical process of oxidizing ammonium (NH4+) into dinitrogen gas (N2) using nitrite as an electron acceptor. It occurs in the anammoxosome, a membrane bound compartment inside the cytoplasm, of anammox bacteria (e.g., Planctomycetes).

Dissimilatory nitrate reduction, nitrate => ammonia (module M00530, complete in this genome):
1) Nitrate => Nitrite. Nitrite + Acceptor + H2O <=> Nitrate + Reduced acceptor (R00798, EC 1.7.99.-). Catalysed by nitrate reductase / nitrite oxidoreductase, alpha subunit: narZ (LY180_06230), narZ (LY180_07615); nitrate reductase / nitrite oxidoreductase, beta subunit: narH (LY180_06235), narH (LY180_07610); nitrate reductase gamma subunit: narI (LY180_06245), narI (LY180_07600); nitrate reductase (cytochrome): LY180_11520; nitrate reductase (cytochrome), electron transfer subunit: napB (LY180_11505). Alternatively: Nitrate + Hydroquinone <=> Nitrite + Quinone + H2O (R09497, EC 1.7.5.1). Catalysed by nitrate reductase / nitrite oxidoreductase, alpha subunit: narZ; nitrate reductase / nitrite oxidoreductase, beta subunit: narH; nitrate reductase gamma subunit: narI. Alternatively: 2 Ferrocytochrome + Nitrate <=> 2 Ferricytochrome + Nitrite + H2O (R03071, EC 1.9.6.1). Catalysed by nitrate reductase (cytochrome): LY180_11520.
2) Nitrite => Ammonia. Ammonia + 3 NAD+ + 2 H2O <=> Nitrite + 3 NADH + 3 H+ (R00787, EC 1.7.1.15). Catalysed by nitrite reductase (NADH) large subunit: LY180_17260; nitrite reductase (NADH) small subunit: nirD (LY180_17265). Alternatively: Ammonia + 2 H2O + 6 Ferricytochrome c <=> Nitrite + 6 Ferrocytochrome c + 6 H+ (R05712, EC 1.7.2.2). Catalysed by nitrite reductase (cytochrome c-552): nrfA (LY180_21375).

Other genes on the map:
  LY180_06225: nitrate transporter [K02575]
  LY180_07620: nitrite extrusion protein 2 [K02575]

Modules complete in this genome:
  Dissimilatory nitrate reduction, nitrate => ammonia (M00530)
